One subsystem of AGORA2 Helicobacter pylori B45, a genome-scale metabolic model of Helicobacter pylori B45, version 2.01: 99 reactions and 5 genes.
Reactions are grouped by the subsystem they have in other AGORA2 strains.

reaction | equation | compartment | EC | gene rule | PMID
10-methyl-trans-undec-2-enoyl-ACPNAD+ oxidoreductase (A-specific) | 10-methyl-trans-undec-2-enoyl-ACP + H+ + NADH => 10-methyl-undecanoyl-ACP + NAD+ | cytoplasm | 1.3.1.9 | HPB45_RS02500 | -
10-methyl-undecanoyl-ACPmalonyl-[acyl-carrier-protein] C-acyltransferase (decarboxylating) | 10-methyl-undecanoyl-ACP + H+ + Malonyl-[acyl-carrier protein] => 12-methyl-3-oxo-tridecanoyl-ACP + acyl carrier protein + CO2 | cytoplasm | 2.3.1.41 | HPB45_RS02465 and HPB45_RS05375 | -
12-methyl-3-oxo-tridecanoyl-ACPNADP+ oxidoreductase | 12-methyl-3-oxo-tridecanoyl-ACP + H+ + NADPH <=> 12-methyl-3-hydroxy-tridecanoyl-ACP + NADP+ | cytoplasm | 1.1.1.100 | HPB45_RS05365 or HPB45_RS07445 | -
Fatty acid biosynthesis (n-C18:0), reversed | 7 acyl carrier protein + 7 CO2 + 8 H2O + 16 NADP+ + Octadecanoyl-ACP (n-C18:0ACP) => Acetoacetyl-ACP + 23 H+ + 7 Malonyl-[acyl-carrier protein] + 16 NADPH | cytoplasm | - | - | -
3-oxoacyl-[acyl-carrier-protein] reductase (n-C4:0) | Acetoacetyl-ACP + H+ + NADPH <=> (3R)-3-Hydroxyacyl-[acyl-carrier protein] + NADP+ | cytoplasm | 1.1.1.100 | HPB45_RS05365 or HPB45_RS07445 | -
3-hydroxyacyl-[acyl-carrier-protein] dehydratase (n-C4:0) | (3R)-3-Hydroxyacyl-[acyl-carrier protein] => But-2-enoyl-[acyl-carrier protein] + H2O | cytoplasm | 4.2.1.59 | - | -
enoyl-[acyl-carrier-protein] reductase (NADH) (n-C4:0) | But-2-enoyl-[acyl-carrier protein] + H+ + NADH => Butyryl-ACP (n-C4:0ACP) + NAD+ | cytoplasm | 1.3.1.9 | HPB45_RS02500 | -
3-oxoacyl-[acyl-carrier-protein] synthase (n-C6:0) | Butyryl-ACP (n-C4:0ACP) + H+ + Malonyl-[acyl-carrier protein] => 3-Oxohexanoyl-[acyl-carrier protein] + acyl carrier protein + CO2 | cytoplasm | 2.3.1.41 | HPB45_RS02465 and HPB45_RS05375 | -
3-oxoacyl-[acyl-carrier-protein] reductase (n-C6:0) | 3-Oxohexanoyl-[acyl-carrier protein] + H+ + NADPH <=> (R)-3-Hydroxyhexanoyl-[acyl-carrier protein] + NADP+ | cytoplasm | 1.1.1.100 | HPB45_RS07445 or HPB45_RS05365 | -
3-hydroxyacyl-[acyl-carrier-protein] dehydratase (n-C6:0) | (R)-3-Hydroxyhexanoyl-[acyl-carrier protein] => H2O + trans-Hex-2-enoyl-[acyl-carrier protein] | cytoplasm | 4.2.1.59 | - | -
enoyl-[acyl-carrier-protein] reductase (NADH) (n-C6:0) | H+ + NADH + trans-Hex-2-enoyl-[acyl-carrier protein] => Hexanoyl-ACP (n-C6:0ACP) + NAD+ | cytoplasm | 1.3.1.9 | HPB45_RS02500 | -
3-oxoacyl-[acyl-carrier-protein] synthase (n-C8:0) | H+ + Hexanoyl-ACP (n-C6:0ACP) + Malonyl-[acyl-carrier protein] => 3-Oxooctanoyl-[acyl-carrier protein] + acyl carrier protein + CO2 | cytoplasm | 2.3.1.41 | HPB45_RS02465 and HPB45_RS05375 | -
3-oxoacyl-[acyl-carrier-protein] reductase (n-C8:0) | 3-Oxooctanoyl-[acyl-carrier protein] + H+ + NADPH <=> (R)-3-Hydroxyoctanoyl-[acyl-carrier protein] + NADP+ | cytoplasm | 1.1.1.100 | HPB45_RS05365 or HPB45_RS07445 | -
3-hydroxyacyl-[acyl-carrier-protein] dehydratase (n-C8:0) | (R)-3-Hydroxyoctanoyl-[acyl-carrier protein] => H2O + trans-Oct-2-enoyl-[acyl-carrier protein] | cytoplasm | 4.2.1.59 | - | -
enoyl-[acyl-carrier-protein] reductase (NADH) (n-C8:0) | H+ + NADH + trans-Oct-2-enoyl-[acyl-carrier protein] => NAD+ + Octanoyl-ACP (n-C8:0ACP) | cytoplasm | 1.3.1.9 | HPB45_RS02500 | -
3-oxoacyl-[acyl-carrier-protein] synthase (n-C10:0) | H+ + Malonyl-[acyl-carrier protein] + Octanoyl-ACP (n-C8:0ACP) => 3-Oxodecanoyl-[acyl-carrier protein] + acyl carrier protein + CO2 | cytoplasm | 2.3.1.41 | HPB45_RS02465 and HPB45_RS05375 | -
3-oxoacyl-[acyl-carrier-protein] reductase (n-C10:0) | 3-Oxodecanoyl-[acyl-carrier protein] + H+ + NADPH <=> (R)-3-Hydroxydecanoyl-[acyl-carrier protein] + NADP+ | cytoplasm | 1.1.1.100 | HPB45_RS05365 or HPB45_RS07445 | -
3-hydroxyacyl-[acyl-carrier-protein] dehydratase (n-C10:0) | (R)-3-Hydroxydecanoyl-[acyl-carrier protein] => H2O + trans-Dec-2-enoyl-[acyl-carrier protein] | cytoplasm | 4.2.1.59 | - | -
enoyl-[acyl-carrier-protein] reductase (NADH) (n-C10:0) | H+ + NADH + trans-Dec-2-enoyl-[acyl-carrier protein] => Decanoyl-ACP (n-C10:0ACP) + NAD+ | cytoplasm | 1.3.1.9 | HPB45_RS02500 | -
3-oxoacyl-[acyl-carrier-protein] synthase (n-C12:0) | Decanoyl-ACP (n-C10:0ACP) + H+ + Malonyl-[acyl-carrier protein] => 3-Oxododecanoyl-[acyl-carrier protein] + acyl carrier protein + CO2 | cytoplasm | 2.3.1.41 | HPB45_RS02465 and HPB45_RS05375 | -
3-oxoacyl-[acyl-carrier-protein] reductase (n-C12:0) | 3-Oxododecanoyl-[acyl-carrier protein] + H+ + NADPH <=> (R)-3-Hydroxydodecanoyl-[acyl-carrier protein] + NADP+ | cytoplasm | 1.1.1.100 | HPB45_RS07445 or HPB45_RS05365 | -
3-hydroxyacyl-[acyl-carrier-protein] dehydratase (n-C12:0) | (R)-3-Hydroxydodecanoyl-[acyl-carrier protein] => H2O + trans-Dodec-2-enoyl-[acyl-carrier protein] | cytoplasm | 4.2.1.59 | - | -
enoyl-[acyl-carrier-protein] reductase (NADH) (n-C12:0) | H+ + NADH + trans-Dodec-2-enoyl-[acyl-carrier protein] => Dodecanoyl-ACP (n-C12:0ACP) + NAD+ | cytoplasm | 1.3.1.9 | HPB45_RS02500 | -
3-oxoacyl-[acyl-carrier-protein] synthase (n-C14:0) | Dodecanoyl-ACP (n-C12:0ACP) + H+ + Malonyl-[acyl-carrier protein] => 3-Oxotetradecanoyl-[acyl-carrier protein] + acyl carrier protein + CO2 | cytoplasm | 2.3.1.41 | HPB45_RS05375 and HPB45_RS02465 | -
3-oxoacyl-[acyl-carrier-protein] reductase (n-C14:0) | 3-Oxotetradecanoyl-[acyl-carrier protein] + H+ + NADPH <=> (R)-3-Hydroxytetradecanoyl-[acyl-carrier protein] + NADP+ | cytoplasm | 1.1.1.100 | HPB45_RS05365 or HPB45_RS07445 | -
3-hydroxyacyl-[acyl-carrier-protein] dehydratase (n-C14:0) | (R)-3-Hydroxytetradecanoyl-[acyl-carrier protein] => H2O + trans-Tetradec-2-enoyl-[acyl-carrier protein] | cytoplasm | 4.2.1.59 | - | -
enoyl-[acyl-carrier-protein] reductase (NADH) (n-C14:0) | H+ + NADH + trans-Tetradec-2-enoyl-[acyl-carrier protein] => Myristoyl-ACP (n-C14:0ACP) + NAD+ | cytoplasm | 1.3.1.9 | HPB45_RS02500 | -
3-oxoacyl-[acyl-carrier-protein] synthase (n-C16:0) | H+ + Malonyl-[acyl-carrier protein] + Myristoyl-ACP (n-C14:0ACP) => 3-Oxohexadecanoyl-[acyl-carrier protein] + acyl carrier protein + CO2 | cytoplasm | 2.3.1.41 | HPB45_RS02465 and HPB45_RS05375 | -
3-oxoacyl-[acyl-carrier-protein] reductase (n-C16:0) | 3-Oxohexadecanoyl-[acyl-carrier protein] + H+ + NADPH <=> R-3-hydroxypalmitoyl-[acyl-carrier protein] + NADP+ | cytoplasm | 1.1.1.100 | HPB45_RS05365 or HPB45_RS07445 | -
3-hydroxyacyl-[acyl-carrier-protein] dehydratase (n-C16:0) | R-3-hydroxypalmitoyl-[acyl-carrier protein] => H2O + trans-Hexadec-2-enoyl-[acyl-carrier protein] | cytoplasm | 4.2.1.59 | - | -
enoyl-[acyl-carrier-protein] reductase (NADH) (n-C16:0) | H+ + NADH + trans-Hexadec-2-enoyl-[acyl-carrier protein] => NAD+ + Palmitoyl-ACP (n-C16:0ACP) | cytoplasm | 1.3.1.9 | HPB45_RS02500 | -
3-oxoacyl-[acyl-carrier-protein] synthase (n-C18:0) | H+ + Malonyl-[acyl-carrier protein] + Palmitoyl-ACP (n-C16:0ACP) => 3-Oxooctadecanoyl-[acyl-carrier protein] + acyl carrier protein + CO2 | cytoplasm | 2.3.1.41 | HPB45_RS05375 and HPB45_RS02465 | -
3-oxoacyl-[acyl-carrier-protein] reductase (n-C18:0) | 3-Oxooctadecanoyl-[acyl-carrier protein] + H+ + NADPH <=> (R)-3-Hydroxyoctadecanoyl-[acyl-carrier protein] + NADP+ | cytoplasm | 1.1.1.100 | HPB45_RS07445 or HPB45_RS05365 | -
3-hydroxyacyl-[acyl-carrier-protein] dehydratase (n-C18:0) | (R)-3-Hydroxyoctadecanoyl-[acyl-carrier protein] => H2O + trans-octadec-2-enoyl-[acyl-carrier protein] | cytoplasm | 4.2.1.59 | - | -
enoyl-[acyl-carrier-protein] reductase (NADH) (n-C18:0) | H+ + NADH + trans-octadec-2-enoyl-[acyl-carrier protein] => NAD+ + Octadecanoyl-ACP (n-C18:0ACP) | cytoplasm | 1.3.1.9 | HPB45_RS02500 | -
10-methyl-dodecanoyl-ACPmalonyl-[acyl-carrier-protein] C-acyltransferase (decarboxylating) | 10-methyl-dodecanoyl-ACP + H+ + Malonyl-[acyl-carrier protein] => 12-methyl-3-oxo-tetra-decanoyl-ACP + acyl carrier protein + CO2 | cytoplasm | 2.3.1.41 | HPB45_RS05375 and HPB45_RS02465 | -
12-methyl-3-oxo-tetra-decanoyl-ACPNADP+ oxidoreductase | 12-methyl-3-oxo-tetra-decanoyl-ACP + H+ + NADPH <=> 12-methyl-3-hydroxy-tetra-decanoyl-ACP + NADP+ | cytoplasm | 1.1.1.100 | HPB45_RS05365 or HPB45_RS07445 | -
12-methyl-3-hydroxy-tetra-decanoyl-ACP hydro-lyase | 12-methyl-3-hydroxy-tetra-decanoyl-ACP => 12-methyl-trans-tetra-dec-2-enoyl-ACP + H2O | cytoplasm | 4.2.1.59 | - | -
12-methyl-trans-tetra-dec-2-enoyl-ACPNAD+ oxidoreductase (A-specific) | 12-methyl-trans-tetra-dec-2-enoyl-ACP + H+ + NADH => 12-methyl-tetra-decanoyl-ACP + NAD+ | cytoplasm | 1.3.1.9 | HPB45_RS02500 | -
12-methyl-tetra-decanoyl-ACPmalonyl-[acyl-carrier-protein] C-acyltransferase (decarboxylating) | 12-methyl-tetra-decanoyl-ACP + H+ + Malonyl-[acyl-carrier protein] => 14-methyl-3-oxo-hexa-decanoyl-ACP + acyl carrier protein + CO2 | cytoplasm | 2.3.1.41 | HPB45_RS05375 and HPB45_RS02465 | -
14-methyl-3-oxo-hexa-decanoyl-ACPNADP+ oxidoreductase | 14-methyl-3-oxo-hexa-decanoyl-ACP + H+ + NADPH <=> 14-methyl-3-hydroxy-hexa-decanoyl-ACP + NADP+ | cytoplasm | 1.1.1.100 | HPB45_RS07445 or HPB45_RS05365 | -
14-methyl-3-hydroxy-hexa-decanoyl-ACP hydro-lyase | 14-methyl-3-hydroxy-hexa-decanoyl-ACP => 14-methyl-trans-hexa-dec-2-enoyl-ACP + H2O | cytoplasm | 4.2.1.59 | - | -
14-methyl-trans-hexa-dec-2-enoyl-ACPNAD+ oxidoreductase (A-specific) | 14-methyl-trans-hexa-dec-2-enoyl-ACP + H+ + NADH => 14-methyl-hexa-decanoyl-ACP + NAD+ | cytoplasm | 1.3.1.9 | HPB45_RS02500 | -
11-methyl-dodecanoyl-ACPmalonyl-[acyl-carrier-protein] C-acyltransferase (decarboxylating) | 11-methyl-dodecanoyl-ACP + H+ + Malonyl-[acyl-carrier protein] => 13-methyl-3-oxo-tetra-decanoyl-ACP + acyl carrier protein + CO2 | cytoplasm | 2.3.1.41 | HPB45_RS05375 and HPB45_RS02465 | -
13-methyl-3-oxo-tetra-decanoyl-ACPNADP+ oxidoreductase | 13-methyl-3-oxo-tetra-decanoyl-ACP + H+ + NADPH <=> 13-methyl-3-hydroxy-tetra-decanoyl-ACP + NADP+ | cytoplasm | 1.1.1.100 | HPB45_RS05365 or HPB45_RS07445 | -
13-methyl-3-hydroxy-tetra-decanoyl-ACP hydro-lyase | 13-methyl-3-hydroxy-tetra-decanoyl-ACP => 13-methyl-trans-tetra-dec-2-enoyl-ACP + H2O | cytoplasm | 4.2.1.59 | - | -
13-methyl-trans-tetra-dec-2-enoyl-ACPNAD+ oxidoreductase (A-specific) | 13-methyl-trans-tetra-dec-2-enoyl-ACP + H+ + NADH => 13-methyl-tetra-decanoyl-ACP + NAD+ | cytoplasm | 1.3.1.9 | HPB45_RS02500 | -
13-methyl-tetra-decanoyl-ACPmalonyl-[acyl-carrier-protein] C-acyltransferase (decarboxylating) | 13-methyl-tetra-decanoyl-ACP + H+ + Malonyl-[acyl-carrier protein] => 15-methyl-3-oxo-hexa-decanoyl-ACP + acyl carrier protein + CO2 | cytoplasm | 2.3.1.41 | HPB45_RS05375 and HPB45_RS02465 | -
15-methyl-3-oxo-hexa-decanoyl-ACPNADP+ oxidoreductase | 15-methyl-3-oxo-hexa-decanoyl-ACP + H+ + NADPH <=> 15-methyl-3-hydroxy-hexa-decanoyl-ACP + NADP+ | cytoplasm | 1.1.1.100 | HPB45_RS05365 or HPB45_RS07445 | -
15-methyl-3-hydroxy-hexa-decanoyl-ACP hydro-lyase | 15-methyl-3-hydroxy-hexa-decanoyl-ACP => 15-methyl-trans-hexa-dec-2-enoyl-ACP + H2O | cytoplasm | 4.2.1.59 | - | -
15-methyl-trans-hexa-dec-2-enoyl-ACPNAD+ oxidoreductase (A-specific) | 15-methyl-trans-hexa-dec-2-enoyl-ACP + H+ + NADH => 15-methyl-hexa-decanoyl-ACP + NAD+ | cytoplasm | 1.3.1.9 | HPB45_RS02500 | -
12-methyl-tridecanoyl-ACPmalonyl-[acyl-carrier-protein] C-acyltransferase (decarboxylating) | 12-methyl-tridecanoyl-ACP + H+ + Malonyl-[acyl-carrier protein] => 14-methyl-3-oxo-pentadecanoyl-ACP + acyl carrier protein + CO2 | cytoplasm | 2.3.1.41 | HPB45_RS02465 and HPB45_RS05375 | -
14-methyl-3-oxo-pentadecanoyl-ACPNADP+ oxidoreductase | 14-methyl-3-oxo-pentadecanoyl-ACP + H+ + NADPH <=> 14-methyl-3-hydroxy-pentadecanoyl-ACP + NADP+ | cytoplasm | 1.1.1.100 | HPB45_RS07445 or HPB45_RS05365 | -
2-methylpropionyl-ACPmalonyl-[acyl-carrier-protein] C-acyltransferase (decarboxylating) | 2-methylpropionyl-ACP,isobutyryl-ACP + H+ + Malonyl-[acyl-carrier protein] => 4-methyl-3-oxo-pentanoyl-ACP + acyl carrier protein + CO2 | cytoplasm | 2.3.1.41 | HPB45_RS02465 and HPB45_RS05375 | -
4-methyl-3-oxo-pentanoyl-ACPNADP+ oxidoreductase | 4-methyl-3-oxo-pentanoyl-ACP + H+ + NADPH <=> 4-methyl-3-hydroxy-pentanoyl-ACP + NADP+ | cytoplasm | 1.1.1.100 | HPB45_RS07445 or HPB45_RS05365 | -
3-methylbutanoyl-ACPmalonyl-[acyl-carrier-protein] C-acyltransferase (decarboxylating) | 3-methylbutanoyl-ACP,isovaleryl-ACP + H+ + Malonyl-[acyl-carrier protein] => 5-methyl-3-oxo-hexanoyl-ACP + acyl carrier protein + CO2 | cytoplasm | 2.3.1.41 | HPB45_RS02465 and HPB45_RS05375 | -
5-methyl-3-oxo-hexanoyl-ACPNADP+ oxidoreductase | 5-methyl-3-oxo-hexanoyl-ACP + H+ + NADPH <=> 5-methyl-3-hydroxy-hexanoyl-ACP + NADP+ | cytoplasm | 1.1.1.100 | HPB45_RS05365 or HPB45_RS07445 | -
5-methyl-3-hydroxy-hexanoyl-ACP hydro-lyase | 5-methyl-3-hydroxy-hexanoyl-ACP => 5-methyl-trans-hex-2-enoyl-ACP + H2O | cytoplasm | 4.2.1.59 | - | -
5-methyl-trans-hex-2-enoyl-ACPNAD+ oxidoreductase (A-specific) | 5-methyl-trans-hex-2-enoyl-ACP + H+ + NADH => 5-methyl-hexanoyl-ACP + NAD+ | cytoplasm | 1.3.1.9 | HPB45_RS02500 | -
5-methyl-hexanoyl-ACPmalonyl-[acyl-carrier-protein] C-acyltransferase (decarboxylating) | 5-methyl-hexanoyl-ACP + H+ + Malonyl-[acyl-carrier protein] => 7-methyl-3-oxo-octanoyl-ACP + acyl carrier protein + CO2 | cytoplasm | 2.3.1.41 | HPB45_RS05375 and HPB45_RS02465 | -
7-methyl-3-oxo-octanoyl-ACPNADP+ oxidoreductase | 7-methyl-3-oxo-octanoyl-ACP + H+ + NADPH <=> 7-methyl-3-hydroxy-octanoyl-ACP + NADP+ | cytoplasm | 1.1.1.100 | HPB45_RS07445 or HPB45_RS05365 | -
7-methyl-3-hydroxy-octanoyl-ACP hydro-lyase | 7-methyl-3-hydroxy-octanoyl-ACP => 7-methyl-trans-oct-2-enoyl-ACP + H2O | cytoplasm | 4.2.1.59 | - | -
7-methyl-trans-oct-2-enoyl-ACPNAD+ oxidoreductase (A-specific) | 7-methyl-trans-oct-2-enoyl-ACP + H+ + NADH => 7-methyl-octanoyl-ACP + NAD+ | cytoplasm | 1.3.1.9 | HPB45_RS02500 | -
7-methyl-octanoyl-ACPmalonyl-[acyl-carrier-protein] C-acyltransferase (decarboxylating) | 7-methyl-octanoyl-ACP + H+ + Malonyl-[acyl-carrier protein] => 9-methyl-3-oxo-decanoyl-ACP + acyl carrier protein + CO2 | cytoplasm | 2.3.1.41 | HPB45_RS05375 and HPB45_RS02465 | -
9-methyl-3-oxo-decanoyl-ACPNADP+ oxidoreductase | 9-methyl-3-oxo-decanoyl-ACP + H+ + NADPH <=> 9-methyl-3-hydroxy-decanoyl-ACP + NADP+ | cytoplasm | 1.1.1.100 | HPB45_RS05365 or HPB45_RS07445 | -
9-methyl-3-hydroxy-decanoyl-ACP hydro-lyase | 9-methyl-3-hydroxy-decanoyl-ACP => 9-methyl-trans-dec-2-enoyl-ACP + H2O | cytoplasm | 4.2.1.59 | - | -
9-methyl-trans-dec-2-enoyl-ACPNAD+ oxidoreductase (A-specific) | 9-methyl-trans-dec-2-enoyl-ACP + H+ + NADH => 9-methyl-decanoyl-ACP + NAD+ | cytoplasm | 1.3.1.9 | HPB45_RS02500 | -
9-methyl-decanoyl-ACPmalonyl-[acyl-carrier-protein] C-acyltransferase (decarboxylating) | 9-methyl-decanoyl-ACP + H+ + Malonyl-[acyl-carrier protein] => 11-methyl-3-oxo-dodecanoyl-ACP + acyl carrier protein + CO2 | cytoplasm | 2.3.1.41 | HPB45_RS02465 and HPB45_RS05375 | -
11-methyl-3-oxo-dodecanoyl-ACPNADP+ oxidoreductase | 11-methyl-3-oxo-dodecanoyl-ACP + H+ + NADPH <=> 11-methyl-3-hydroxy-dodecanoyl-ACP + NADP+ | cytoplasm | 1.1.1.100 | HPB45_RS07445 or HPB45_RS05365 | -
11-methyl-3-hydroxy-dodecanoyl-ACP hydro-lyase | 11-methyl-3-hydroxy-dodecanoyl-ACP => 11-methyl-trans-dodec-2-enoyl-ACP + H2O | cytoplasm | 4.2.1.59 | - | -
11-methyl-trans-dodec-2-enoyl-ACPNAD+ oxidoreductase (A-specific) | 11-methyl-trans-dodec-2-enoyl-ACP + H+ + NADH => 11-methyl-dodecanoyl-ACP + NAD+ | cytoplasm | 1.3.1.9 | HPB45_RS02500 | -
4-methyl-3-oxo-hexanoyl-ACPmalonyl-[acyl-carrier-protein] C-acyltransferase (decarboxylating) | 2-methylbutanoyl-ACP,2-methylbutyryl-ACP + H+ + Malonyl-[acyl-carrier protein] => 4-methyl-3-oxo-hexanoyl-ACP + acyl carrier protein + CO2 | cytoplasm | 2.3.1.41 | HPB45_RS05375 and HPB45_RS02465 | -
4-methyl-3-oxo-hexanoyl-ACPNADP+ oxidoreductase | 4-methyl-3-oxo-hexanoyl-ACP + H+ + NADPH <=> 4-methyl-3-hydroxy-hexanoyl-ACP + NADP+ | cytoplasm | 1.1.1.100 | HPB45_RS05365 or HPB45_RS07445 | -
4-methyl-3-hydroxy-hexanoyl-ACP hydro-lyase | 4-methyl-3-hydroxy-hexanoyl-ACP => 4-methyl-trans-hex-2-enoyl-ACP + H2O | cytoplasm | 4.2.1.59 | - | -
4-methyl-trans-hex-2-enoyl-ACPNAD+ oxidoreductase (A-specific) | 4-methyl-trans-hex-2-enoyl-ACP + H+ + NADH => 4-methyl-hexanoyl-ACP + NAD+ | cytoplasm | 1.3.1.9 | HPB45_RS02500 | -
4-methyl-hexanoyl-ACPmalonyl-[acyl-carrier-protein] C-acyltransferase (decarboxylating) | 4-methyl-hexanoyl-ACP + H+ + Malonyl-[acyl-carrier protein] => 6-methyl-3-oxo-octanoyl-ACP + acyl carrier protein + CO2 | cytoplasm | 2.3.1.41 | HPB45_RS05375 and HPB45_RS02465 | -
6-methyl-3-oxo-octanoyl-ACPNADP+ oxidoreductase | 6-methyl-3-oxo-octanoyl-ACP + H+ + NADPH <=> 6-methyl-3-hydroxy-octanoyl-ACP + NADP+ | cytoplasm | 1.1.1.100 | HPB45_RS07445 or HPB45_RS05365 | -
6-methyl-3-hydroxy-octanoyl-ACP hydro-lyase | 6-methyl-3-hydroxy-octanoyl-ACP => 6-methyl-trans-oct-2-enoyl-ACP + H2O | cytoplasm | 4.2.1.59 | - | -
6-methyl-trans-oct-2-enoyl-ACPNAD+ oxidoreductase (A-specific) | 6-methyl-trans-oct-2-enoyl-ACP + H+ + NADH => 6-methyl-octanoyl-ACP + NAD+ | cytoplasm | 1.3.1.9 | HPB45_RS02500 | -
6-methyl-octanoyl-ACPmalonyl-[acyl-carrier-protein] C-acyltransferase (decarboxylating) | 6-methyl-octanoyl-ACP + H+ + Malonyl-[acyl-carrier protein] => 8-methyl-3-oxo-decanoyl-ACP + acyl carrier protein + CO2 | cytoplasm | 2.3.1.41 | HPB45_RS05375 and HPB45_RS02465 | -
8-methyl-3-oxo-decanoyl-ACPNADP+ oxidoreductase | 8-methyl-3-oxo-decanoyl-ACP + H+ + NADPH <=> 8-methyl-3-hydroxy-decanoyl-ACP + NADP+ | cytoplasm | 1.1.1.100 | HPB45_RS07445 or HPB45_RS05365 | -
8-methyl-3-hydroxy-decanoyl-ACP hydro-lyase | 8-methyl-3-hydroxy-decanoyl-ACP => 8-methyl-trans-dec-2-enoyl-ACP + H2O | cytoplasm | 4.2.1.59 | - | -
8-methyl-trans-dec-2-enoyl-ACPNAD+ oxidoreductase (A-specific) | 8-methyl-trans-dec-2-enoyl-ACP + H+ + NADH => 8-methyl-decanoyl-ACP + NAD+ | cytoplasm | 1.3.1.9 | HPB45_RS02500 | -
8-methyl-decanoyl-ACPmalonyl-[acyl-carrier-protein] C-acyltransferase (decarboxylating) | 8-methyl-decanoyl-ACP + H+ + Malonyl-[acyl-carrier protein] => 10-methyl-3-oxo-dodecanoyl-ACP + acyl carrier protein + CO2 | cytoplasm | 2.3.1.41 | HPB45_RS02465 and HPB45_RS05375 | -
10-methyl-3-oxo-dodecanoyl-ACPNADP+ oxidoreductase | 10-methyl-3-oxo-dodecanoyl-ACP + H+ + NADPH <=> 10-methyl-3-hydroxy-dodecanoyl-ACP + NADP+ | cytoplasm | 1.1.1.100 | HPB45_RS07445 or HPB45_RS05365 | -
10-methyl-3-hydroxy-dodecanoyl-ACP hydro-lyase | 10-methyl-3-hydroxy-dodecanoyl-ACP => 10-methyl-trans-dodec-2-enoyl-ACP + H2O | cytoplasm | 4.2.1.59 | - | -
10-methyl-trans-dodec-2-enoyl-ACPNAD+ oxidoreductase (A-specific) | 10-methyl-trans-dodec-2-enoyl-ACP + H+ + NADH => 10-methyl-dodecanoyl-ACP + NAD+ | cytoplasm | 1.3.1.9 | HPB45_RS02500 | -
4-methyl-pentanoyl-ACPmalonyl-[acyl-carrier-protein] C-acyltransferase (decarboxylating) | 4-methyl-pentanoyl-ACP + H+ + Malonyl-[acyl-carrier protein] => 6-methyl-3-oxo-heptanoyl-ACP + acyl carrier protein + CO2 | cytoplasm | 2.3.1.41 | HPB45_RS02465 and HPB45_RS05375 | -
6-methyl-3-oxo-heptanoyl-ACPNADP+ oxidoreductase | 6-methyl-3-oxo-heptanoyl-ACP + H+ + NADPH <=> 6-methyl-3-hydroxy-heptanoyl-ACP + NADP+ | cytoplasm | 1.1.1.100 | HPB45_RS07445 or HPB45_RS05365 | -
6-methyl-heptanoyl-ACPmalonyl-[acyl-carrier-protein] C-acyltransferase (decarboxylating) | 6-methyl-heptanoyl-ACP + H+ + Malonyl-[acyl-carrier protein] => 8-methyl-3-oxo-nonanoyl-ACP + acyl carrier protein + CO2 | cytoplasm | 2.3.1.41 | HPB45_RS02465 and HPB45_RS05375 | -
8-methyl-3-oxo-nonanoyl-ACPNADP+ oxidoreductase | 8-methyl-3-oxo-nonanoyl-ACP + H+ + NADPH <=> 8-methyl-3-hydroxy-nonanoyl-ACP + NADP+ | cytoplasm | 1.1.1.100 | HPB45_RS07445 or HPB45_RS05365 | -
8-methyl-nonanoyl-ACPmalonyl-[acyl-carrier-protein] C-acyltransferase (decarboxylating) | 8-methyl-nonanoyl-ACP + H+ + Malonyl-[acyl-carrier protein] => 10-methyl-3-oxo-undecanoyl-ACP + acyl carrier protein + CO2 | cytoplasm | 2.3.1.41 | HPB45_RS05375 and HPB45_RS02465 | -
10-methyl-3-oxo-undecanoyl-ACPNADP+ oxidoreductase | 10-methyl-3-oxo-undecanoyl-ACP + H+ + NADPH <=> 10-methyl-3-hydroxy-undecanoyl-ACP + NADP+ | cytoplasm | 1.1.1.100 | HPB45_RS07445 or HPB45_RS05365 | -
beta-ketoacyl-ACP synthase | Acetyl-ACP + H+ + Malonyl-[acyl-carrier protein] => acyl carrier protein + Acetoacetyl-ACP + CO2 | cytoplasm | 2.3.1.41 | HPB45_RS05375 and HPB45_RS02465 | -
12-methyl-trans-tridec-2-enoyl-ACPNAD+ oxidoreductase (A-specific) | 12-methyl-trans-tridec-2-enoyl-ACP + H+ + NADH => 12-methyl-tridecanoyl-ACP + NAD+ | cytoplasm | 1.3.1.9 | HPB45_RS02500 | -
14-methyl-trans-pentadec-2-enoyl-ACPNAD+ oxidoreductase (A-specific) | 14-methyl-trans-pentadec-2-enoyl-ACP + H+ + NADH => 14-methyl-pentadecanoyl-ACP + NAD+ | cytoplasm | 1.3.1.9 | HPB45_RS02500 | -
4-methyl-trans-pent-2-enoyl-ACPNAD+ oxidoreductase (A-specific) | 4-methyl-trans-pent-2-enoyl-ACP + H+ + NADH => 4-methyl-pentanoyl-ACP + NAD+ | cytoplasm | 1.3.1.9 | HPB45_RS02500 | -
6-methyl-trans-hept-2-enoyl-ACPNAD+ oxidoreductase (A-specific) | 6-methyl-trans-hept-2-enoyl-ACP + H+ + NADH => 6-methyl-heptanoyl-ACP + NAD+ | cytoplasm | 1.3.1.9 | HPB45_RS02500 | -
8-methyl-trans-non-2-enoyl-ACPNAD+ oxidoreductase (A-specific) | 8-methyl-trans-non-2-enoyl-ACP + H+ + NADH => 8-methyl-nonanoyl-ACP + NAD+ | cytoplasm | 1.3.1.9 | HPB45_RS02500 | -

Genes: HPB45_RS05365, HPB45_RS07445, HPB45_RS02465, HPB45_RS05375, HPB45_RS02500

Subsystem: Fatty acid synthesis